Lactobacillus acetotolerans strain UBA4984 (Tjmoutinho/Lactobacillus): Glycine, serine and threonine metabolism
Organism: Lactobacillus acetotolerans
8 reactions and 4 genes.
The model file names no subsystems; reactions are grouped by the subsystem or pathway that their identifiers have in BiGG, VMH, KEGG or MetaCyc, so a group may be only a fragment of its pathway.

1. ATP:(R)-glycerate 3-phosphotransferase (rxn01102_c), EC 2.7.1.31
   ATP + Glycerate <=> ADP + H+ + 3-Phosphoglycerate  (cytosol)
   Genes: 1600_._12_._peg_._1034

2. 5,10-Methylenetetrahydrofolate:glycine hydroxymethyltransferase (rxn00692_c), EC 2.1.2.1
   H2O + Glycine + 5-10-Methylenetetrahydrofolate <=> L-Serine + Tetrahydrofolate  (cytosol)
   Genes: 1600_._12_._peg_._93

3. D-Glycerate:NADP+ 2-oxidoreductase (rxn01013_c), EC 1.1.1.79, 1.1.1.81
   NADP + Glycerate <=> NADPH + H+ + Hydroxypyruvate  (cytosol)
   Genes: 1600_._12_._peg_._1041 or 1600_._12_._peg_._1041

4. D-Glycerate:NAD+ 2-oxidoreductase (rxn01011_c), EC 1.1.1.26, 1.1.1.29, 1.1.1.81
   NAD + Glycerate <=> NADH + H+ + Hydroxypyruvate  (cytosol)
   Genes: 1600_._12_._peg_._1041 or 1600_._12_._peg_._1041 or 1600_._12_._peg_._1041

5. rxn12191 (rxn12191_c), EC 1.1.1.-, 1.1.1.1
   NADP + Choline <=> NADPH + H+ + Betaine aldehyde  (cytosol)
   Genes: 1600_._12_._peg_._597

6. choline dehydrogenase (rxn10770_c), EC 1.1.1.1
   NAD + Choline <=> NADH + H+ + Betaine aldehyde  (cytosol)
   Genes: 1600_._12_._peg_._597

7. (R)-1-Aminopropan-2-ol:NAD+ oxidoreductase (rxn02667_c), EC 1.1.1.75
   NAD + 1-Aminopropan-2-ol => NADH + H+ + Aminoacetone  (cytosol)

8. Aminoacetone:oxygen oxidoreductase(deaminating)(flavin-containing) (rxn01833_c), EC 1.4.3.21, 1.4.3.4
   H2O + O2 + Aminoacetone => NH3 + H2O2 + 2-Oxopropanal  (cytosol)